One subsystem of Lactobacillus psittaci DSM 15354 (Tjmoutinho/Lactobacillus), a genome-scale metabolic model of Lactobacillus psittaci DSM 15354: 5 reactions and 2 genes.
The model file names no subsystems; reactions are grouped by the subsystem or pathway that their identifiers have in BiGG, VMH, KEGG or MetaCyc, so a group may be only a fragment of its pathway.

1. (2S,3S)-3-hydroxy-2-methylbutanoyl-CoA:NAD+ oxidoreductase, EC 1.1.1.178, 1.1.1.35
   NAD + 2-methyl-3-hydroxy-butyryl-CoA ⇌ NADH + H+ + 2-Methylacetoacetyl-CoA  (cytosol)
   Genes: 1122152_._4_._peg_._770 or 1122152_._4_._peg_._770

2. acetyl-CoA:propanoyl-CoA 2-C-acetyltransferase, EC 2.3.1.16, 2.3.1.9
   Acetyl-CoA + Propionyl-CoA ⇌ CoA + 2-Methylacetoacetyl-CoA  (cytosol)
   Genes: 1122152_._4_._peg_._90

3. L-leucine:NAD+ oxidoreductase(deaminating), EC 1.4.1.9
   H2O + NAD + L-Leucine → NADH + NH3 + H+ + 4MOP  (cytosol)

4. (2S,3S)-3-Hydroxy-2-methylbutanoyl-CoA hydro-liase, EC 4.2.1.17
   2-methyl-3-hydroxy-butyryl-CoA → H2O + Tiglyl-CoA  (cytosol)

5. L-Leucine:2-oxoglutarate aminotransferase, EC 2.6.1.42, 2.6.1.6, 2.6.1.67
   2-Oxoglutarate + L-Leucine → L-Glutamate + 4MOP  (cytosol)

Genes: 1122152_._4_._peg_._770, 1122152_._4_._peg_._90

Subsystem: Valine, leucine and isoleucine degradation